Fatty acid degradation in Corynebacterium glutamicum (strain ATCC 13032 / DSM 20300 / JCM 1318 / LMG 3730 / NCIMB 10025)
Subsystem of Path2Models BMID000000140527, a genome-scale metabolic model of Corynebacterium glutamicum (strain ATCC 13032 / DSM 20300 / JCM 1318 / LMG 3730 / NCIMB 10025). It holds 8 reactions and 20 genes.
The model assigns no subsystems; reactions are grouped by the KEGG pathway of their KEGG reaction, so a group may be only a fragment of its pathway. Arrows are two-way because the pipeline did not curate directions.

reaction | equation | compartment | EC | gene rule | PMID
butanoyl-CoA:acetyl-CoA C-butanoyltransferase | CoA + 3-oxohexanoyl-CoA <=> acetyl-CoA(4-) + butanoyl-CoA | intracellular | 2.3.1.155, 2.3.1.16, 2.3.1.9 | CGL_RS11860 [NCgl2309] | -
Acetyl-CoA:acetyl-CoA C-acetyltransferase | CoA + acetoacetyl-CoA(4-) <=> 2 acetyl-CoA(4-) | intracellular | 2.3.1.16, 2.3.1.9 | CGL_RS11860 [NCgl2309] | -
Glutaryl-CoA:(acceptor) 2,3-oxidoreductase (decarboxylating) | H(+) + CO(2) + crotonoyl-CoA(4-) + FADH2 <=> 2 H(+) + glutaryl-CoA(5-) + FAD | intracellular | 1.3.8.6, 1.3.99.7 | CGL_RS01510 [NCgl0283] | -
Palmitate:CoA ligase (AMP-forming) | diphosphate(3-) + AMP + palmitoyl-CoA <=> palmitate + CoA + ATP | intracellular | 6.2.1.12, 6.2.1.3 | CGL_RS01490 [NCgl0279] or CGL_RS02045 [NCgl0388] or CGL_RS11385 [NCgl2216] or MetaCyc_GJDM_113_MONOMER or MetaCyc_GJDM_1184_MONOMER or MetaCyc_GJDM_2854_MONOMER | -
(S)-3-Hydroxybutanoyl-CoA hydro-lyase | H2O + crotonoyl-CoA(4-) <=> (S)-3-hydroxybutanoyl-CoA(4-) | intracellular | 4.2.1.-, 4.2.1.116, 4.2.1.17, 4.2.1.55 | - | -
(S)-Hydroxydecanoyl-CoA hydro-lyase | H2O + trans-dec-2-enoyl-CoA <=> (S)-3-hydroxydecanoyl-CoA | intracellular | 4.2.1.17, 4.2.1.74 | - | -
primary_alcohol:NAD+ oxidoreductase | H(+) + NADH(2-) + aldehyde <=> NAD(+) + a primary alcohol | intracellular | 1.1.1.1, 1.1.1.71 | CGL_RS01170 [NCgl0219] or CGL_RS12605 [NCgl2449] or adhP [NCgl2709] or MetaCyc_GJDM_231_MONOMER or MetaCyc_GJDM_2515_MONOMER or MetaCyc_GJDM_2788_MONOMER | -
Aldehyde:NAD+ oxidoreductase | H2O + aldehyde + NAD(+) <=> 2 H(+) + NADH(2-) + fatty acid anion | intracellular | 1.2.1.3, 1.2.1.5 | CGL_RS02755 [NCgl0523] or CGL_RS13310 [NCgl2578] or exaC [NCgl2698] or MetaCyc_GJDM_546_MONOMER or MetaCyc_GJDM_2657_MONOMER or MetaCyc_GJDM_2777_MONOMER | -